536232.3 (emmamglass/PATHGENN): Drug metabolism - cytochrome P450
Organism: Clostridium botulinum A2 str. Kyoto
7 reactions and 4 genes.
The model file names no subsystems; reactions are grouped by the subsystem or pathway that their identifiers have in BiGG, VMH, KEGG or MetaCyc, so a group may be only a fragment of its pathway.
Identifiers like hvn:EI420_16100 are KEGG genes, often of other species, which seem to stand in for this genome's matching genes.

1. 4-Glutathionyl Cyclophosphamide Hydrolase, EC 2.5.1.18
   Aldophosphamide + GSH ⇌ 4-Glutathionyl cyclophosphamide + H2O  (cytosol)
   Genes: hvn:EI420_16100 or abs:AZOBR_p1130155

2. Demethylcitalopram:Oxygen Oxidoreductase(Deaminating)(Flavin-Containing), EC 1.4.3.4
   Demethylcitalopram + H2O + O2 → Methanamine + Citalopram aldehyde + H2O2  (cytosol)
   Genes: cby:CLM_1349

3. Citalopram:oxygen oxidoreductase(deaminating)(flavin-containing), EC 1.4.3.4
   Citalopram + H2O + O2 ⇌ (CH3)2NH + H2O2 + Citalopram aldehyde  (cytosol)
   Genes: cby:CLM_1349

4. Didemethylcitalopram:Oxygen Oxidoreductase(Deaminating)(Flavin-Containing), EC 1.4.3.4
   Didemethylcitalopram + H2O + O2 → NH3 + H2O2 + Citalopram aldehyde  (cytosol)
   Genes: cby:CLM_1349

5. 2-phenyl-1,3-propanediol monocarbamate:NAD+ oxidoreductase, EC 1.1.1.1
   2-Phenyl-1,3-propanediol monocarbamate + NAD ⇌ 3-Carbamoyl-2-phenylpropionaldehyde + NADH + H+  (cytosol)
   Genes: mta:Moth_1911

6. 4-hydroxy-5-phenyltetrahydro-1,3-oxazin-2-one:NAD+ oxidoreductase, EC 1.1.1.1
   4-Hydroxy-5-phenyltetrahydro-1,3-oxazin-2-one + NAD → 5-Phenyl-1,3-oxazinane-2,4-dione + NADH + H+  (cytosol)
   Genes: mta:Moth_1911

7. alcophosphamide:NAD+ oxidoreductase, EC 1.1.1.1
   NADH + H+ + Aldophosphamide ⇌ Alcophosphamide + NAD  (cytosol)
   Genes: mta:Moth_1911

Genes: hvn:EI420_16100, abs:AZOBR_p1130155, cby:CLM_1349, mta:Moth_1911